One subsystem of MD2 (SystemsBioinformatics/pub-data), a genome-scale metabolic model of an organism or community that the file does not name: 5 reactions and 6 genes.

reaction | equation | compartment | EC | gene rule | PMID
Isocitrate lyase | Isocitrate -> Glyoxylate + Succinate | cytosol | 4.1.3.1 | BP2085 | -
Malate synthase | Acetyl-CoA + Glyoxylate + H2O -> Coenzyme A + H+ + L-Malate | cytosol | 2.3.3.9 | BP3680 | -
Malic enzyme (NADP) | L-Malate + Nicotinamide adenine dinucleotide phosphate -> CO2 + Nicotinamide adenine dinucleotide phosphate - reduced + Pyruvate | cytosol | 1.1.1.40 | BP1120 | -
Inorganic diphosphatase | H2O + Diphosphate -> H+ + 2 Phosphate | cytosol | 3.6.1.1 | BP1073 or BP1719 or BP2533 | -
Inorganic triphosphatase | H2O + Inorganic triphosphate -> H+ + Phosphate + Diphosphate | cytosol | 3.6.1.25 | BP1073 or BP1719 | -

Genes: BP2085, BP3680, BP1120, BP1073, BP1719, BP2533

Subsystem: Anaplerotic Reactions